One subsystem of Path2Models BMID000000142030, a genome-scale metabolic model of Prochlorococcus marinus (strain MIT 9515): 3 reactions and 3 genes.
The model assigns no subsystems; reactions are grouped by the KEGG pathway of their KEGG reaction, so a group may be only a fragment of its pathway. Arrows are two-way because the pipeline did not curate directions.

reaction | equation | compartment | EC | gene rule | PMID
L-Phenylalanine:2-oxoglutarate aminotransferase | 2-oxoglutarate + L-phenylalanine <=> keto-phenylpyruvate + L-glutamate | intracellular | 2.6.1.1, 2.6.1.24, 2.6.1.42, 2.6.1.5, 2.6.1.57, 2.6.1.58, 2.6.1.60, 2.6.1.7, 2.6.1.9 | P9515_RS01050 or P9515_RS03705 | -
L-phenylalanine:pyruvate aminotransferase | pyruvate + L-phenylalanine <=> keto-phenylpyruvate + L-alanine zwitterion | intracellular | 2.6.1.58 | P9515_RS01050 or P9515_RS03705 | -
L-lysine carboxy-lyase (cadaverine-forming) | H(+) + L-lysinium(1+) <=> CO(2) + cadaverine | intracellular | 4.1.1.18 | P9515_RS05680 | -

Subsystem: Tropane, piperidine and pyridine alkaloid biosynthesis